Fatty acid oxidation in Ureaplasma parvum serovar 1 str. ATCC 27813
Subsystem of AGORA 1.03 Ureaplasma parvum serovar 1 str. ATCC 27813, a genome-scale metabolic model of Ureaplasma parvum serovar 1 str. ATCC 27813. It holds 4 reactions.

1. Fatty-Acyl-Acp Hydrolase
   Dodecanoyl-ACP (n-C12:0ACP) + H2O <-> acyl carrier protein + laurate + H+  (cytosol)
   Genes: unknown gene

2. Acetyl Coenzyme A Acp Transacylase, EC 2.3.1.-, 2.3.1.179, 2.3.1.180
   acyl carrier protein + Acetyl-CoA <-> Acetyl-ACP + CoA  (cytosol)

3. fatty-acyl-ACP hydrolase, reversed
   acyl carrier protein + H+ + octadecanoate (n-C18:0) -> H2O + Octadecanoyl-ACP (n-C18:0ACP)  (cytosol)
   Genes: unknown gene

4. Malonyl Coenzyme A-Acp Transacylase, EC 2.3.1.-, 2.3.1.0, 2.3.1.39
   acyl carrier protein + Malonyl-CoA <-> CoA + Malonyl-[acyl-carrier protein]  (cytosol)